metacyc_16_0_correct_with_REVERSE (sthiele/pyasp): levopimaric acid biosynthesis
Organism: an organism or community that the file does not name
5 reactions.
The model file names no subsystems; reactions are grouped by the subsystem or pathway that their identifiers have in BiGG, VMH, KEGG or MetaCyc, so a group may be only a fragment of its pathway.

1. Copalyl-diphosphate diphosphate-lyase (cyclizing)
   (+)-copalyl diphosphate: C20H33O7P2 → levopimaradiene: C20H32 + diphosphate: HO7P2  (CCO-CYTOSOL)

2. RXN-8515
   H+: H + levopimaradiene: C20H32 + NADPH: C21H26N7O17P3 + oxygen: O2 → levopimaradienol: C20H32O + NADP+: C21H25N7O17P3 + H2O: H2O  (CCO-CYTOSOL)

3. RXN-8517
   H+: H + levopimaradienol: C20H32O + NADPH: C21H26N7O17P3 + oxygen: O2 → levopiramadiene-diol: C20H32O2 + NADP+: C21H25N7O17P3 + H2O: H2O  (CCO-CYTOSOL)

4. RXN-8516
   levopiramadiene-diol: C20H32O2 → levopimaradienal: C20H30O + H2O: H2O  (CCO-CYTOSOL)

5. RXN-8518
   levopimaradienal: C20H30O + NADPH: C21H26N7O17P3 + oxygen: O2 → levopimaric acid: C20H29O2 + NADP+: C21H25N7O17P3 + H2O: H2O  (CCO-CYTOSOL)